Path2Models BMID000000141082: Glycerolipid metabolism
Organism: Melissococcus plutonius (strain ATCC 35311 / CIP 104052 / LMG 20360 / NCIMB 702443)
9 reactions and 12 genes.
The model assigns no subsystems; reactions are grouped by the KEGG pathway of their KEGG reaction, so a group may be only a fragment of its pathway. Arrows are two-way because the pipeline did not curate directions.

reaction | equation | compartment | EC | gene rule | PMID
ATP:(R)-glycerate 3-phosphotransferase | H(+) + 3-phospho-D-glycerate + ADP ⇌ D-glycerate + ATP | intracellular | 2.7.1.31 | MPTP_0079 or MetaCyc_GH20_79_MONOMER or MetaCyc_GH20_80_MONOMER | -
UDPglucose:1,2-diacylglycerol 3-D-glucosyltransferase | H(+) + UDP + 3-D-Glucosyl-1,2-diacylglycerol ⇌ UDP-D-glucose(2-) + 1,2-diacyl-sn-glycerol | intracellular | 2.4.1.157 | MPTP_0565 | -
ATP:1,2-diacylglycerol 3-phosphotransferase | H(+) + a 1,2-diacylglycerol-3-phosphate + ADP ⇌ ATP + 1,2-diacyl-sn-glycerol | intracellular | 2.7.1.107 | MPTP_1229 or MetaCyc_GH20_1229_MONOMER | -
1,2-diacyl-sn-glycerol 3-phosphate phosphohydrolase | 1,2-diacyl-sn-glycerol + phosphate ⇌ a 1,2-diacylglycerol-3-phosphate + H2O | intracellular | 3.1.3.4, 3.1.3.81 | MPTP_1229 or MetaCyc_GH20_1664_MONOMER | -
acyl-CoA:1-acyl-sn-glycerol-3-phosphate 2-O-acyltransferase | a 1,2-diacylglycerol-3-phosphate + CoA ⇌ 1-acyl-sn-glycerol 3-phosphate + acyl-CoA | intracellular | 2.3.1.51 | - | -
acyl-CoA:sn-glycerol-3-phosphate 1-O-acyltransferase | CoA + 1-acyl-sn-glycerol 3-phosphate ⇌ acyl-CoA + sn-glycerol 3-phosphate(2-) | intracellular | 2.3.1.15 | MPTP_0257 or MPTP_1114 | -
Digalactosyl-diacylglycerol galactohydrolase | 3-[alpha-D-galactosyl-(1->6)-beta-D-galactosyl]-1,2-diacyl-sn-glycerol + H2O ⇌ D-galactopyranose + 1,2-diacyl-3-beta-D-galactosyl-sn-glycerol | intracellular | 3.2.1.22 | MPTP_0449 | -
ATP:glycerone phosphotransferase | H(+) + ADP + glycerone phosphate ⇌ ATP + glycerone | intracellular | 2.7.1.29 | MetaCyc_GH20_255_MONOMER | -
glycerol:NAD+ 2-oxidoreductase | H(+) + NADH(2-) + glycerone ⇌ NAD(+) + alditol | intracellular | 1.1.1.1, 1.1.1.14, 1.1.1.287, 1.1.1.6, 1.1.99.22 | MetaCyc_GH20_1133_MONOMER | -